# Biosynthesis of cofactors - Streptomonospora litoralis (part 2 of 2)
KEGG pathway strr01240
Organism: Streptomonospora litoralis (Prokaryotes > Bacteria > Actinomycetota > Streptomonospora)
Projected from a reference pathway through KEGG orthologs, so not all of it need apply to this organism.

Cobalamin biosynthesis, aerobic, uroporphyrinogen III => precorrin 2 => cobyrinate a,c-diamide (module M00925, partly present):
8) Precorrin 6Y => Precorrin 8X. 2 S-Adenosyl-L-methionine + Precorrin 6Y <=> 2 S-Adenosyl-L-homocysteine + Precorrin 8X + CO2 (R05149, EC 2.1.1.132). Catalysed by precorrin-6B C5,15-methyltransferase / cobalt-precorrin-6B C5,C15-methyltransferase: cobL.
9) Precorrin 8X <=> Hydrogenobyrinate (R05177, EC 5.4.99.61). Catalysed by precorrin-8X/cobalt-precorrin-8 methylmutase: cbiC.
10) Hydrogenobyrinate => Hydrogenobyrinate a,c diamide. Hydrogenobyrinate + 2 L-Glutamine + 2 ATP + 2 H2O <=> Hydrogenobyrinate a,c diamide + 2 Orthophosphate + 2 L-Glutamate + 2 ADP (R05224, EC 6.3.5.9). Catalysed by cobyrinic acid a,c-diamide synthase: cobB3.
11) Hydrogenobyrinate a,c diamide => Cob(II)yrinate a,c diamide. Hydrogenobyrinate a,c diamide + Cobalt ion + ATP + H2O <=> Cob(II)yrinate a,c diamide + Orthophosphate + ADP + H+ (R05227, EC 6.6.1.2). Catalysed by cobaltochelatase CobN: cobN (EKD16_18260).

De novo pyrimidine biosynthesis, glutamine (+ PRPP) => UMP (module M00051, partly present):
1) L-Glutamine => Carbamoyl phosphate. 2 ATP + L-Glutamine + HCO3- + H2O <=> 2 ADP + Orthophosphate + L-Glutamate + Carbamoyl phosphate (R00575, EC 6.3.5.5). Catalysed by carbamoyl-phosphate synthase large subunit: carB (EKD16_10235); carbamoyl-phosphate synthase small subunit: carA2 (EKD16_10230).
2) Carbamoyl phosphate => N-Carbamoyl-L-aspartate. Carbamoyl phosphate + L-Aspartate <=> Orthophosphate + N-Carbamoyl-L-aspartate (R01397, EC 2.1.3.2). Catalysed by aspartate carbamoyltransferase catalytic subunit: pyrB (EKD16_10220).
3) N-Carbamoyl-L-aspartate => (S)-Dihydroorotate. (S)-Dihydroorotate + H2O <=> N-Carbamoyl-L-aspartate (R01993, EC 3.5.2.3). Catalysed by dihydroorotase: pyrC1 (EKD16_10225), pyrC2 (EKD16_17125).
4) (S)-Dihydroorotate => Orotate. (S)-Dihydroorotate + Quinone <=> Orotate + Hydroquinone (R01868, EC 1.3.5.2). Catalysed by dihydroorotate dehydrogenase: pyrD2 (EKD16_16890). Alternatively: (S)-Dihydroorotate + NAD+ <=> Orotate + H+ + NADH (R01869, EC 1.3.1.14). Catalysed by dihydroorotate dehydrogenase electron transfer subunit: pyrK (EKD16_10240); dihydroorotate dehydrogenase (NAD+) catalytic subunit: pyrD1 (EKD16_10245).
5) Orotate + 5-Phospho-alpha-D-ribose 1-diphosphate => Orotidine 5'-phosphate. Orotidine 5'-phosphate + Diphosphate <=> Orotate + 5-Phospho-alpha-D-ribose 1-diphosphate (R01870, EC 2.4.2.10). Catalysed by orotate phosphoribosyltransferase: pyrE (EKD16_23925).
6) Orotidine 5'-phosphate => UMP. Orotidine 5'-phosphate <=> UMP + CO2 (R00965, EC 4.1.1.23). Catalysed by orotidine-5'-phosphate decarboxylase: pyrF (EKD16_10250).

Menaquinone biosynthesis, chorismate (+ polyprenyl-PP) => menaquinol (module M00116, partly present):
1) Chorismate <=> Isochorismate (R01717, EC 5.4.4.2). Catalysed by menaquinone-specific isochorismate synthase: pchA (EKD16_14000).
2) Isochorismate => 2-Succinyl-5-enolpyruvyl-6-hydroxy-3-cyclohexene-1-carboxylate. Isochorismate + 2-Oxoglutarate <=> 2-Succinyl-5-enolpyruvyl-6-hydroxy-3-cyclohexene-1-carboxylate + CO2 (R08165, EC 2.2.1.9). Catalysed by 2-succinyl-5-enolpyruvyl-6-hydroxy-3-cyclohexene-1-carboxylate synthase: menD (EKD16_14010).
3) 2-Succinyl-5-enolpyruvyl-6-hydroxy-3-cyclohexene-1-carboxylate => (1R,6R)-6-Hydroxy-2-succinylcyclohexa-2,4-diene-1-carboxylate. Reaction R08166. No gene is listed for this step.
4) (1R,6R)-6-Hydroxy-2-succinylcyclohexa-2,4-diene-1-carboxylate => 2-Succinylbenzoate. 2-Succinylbenzoate + H2O <=> (1R,6R)-6-Hydroxy-2-succinylcyclohexa-2,4-diene-1-carboxylate (R04031, EC 4.2.1.113). Catalysed by o-succinylbenzoate synthase: menC (EKD16_09620), EKD16_14015.
5) 2-Succinylbenzoate => 2-Succinylbenzoyl-CoA. ATP + 2-Succinylbenzoate + CoA <=> AMP + Diphosphate + 2-Succinylbenzoyl-CoA (R04030, EC 6.2.1.26). Catalysed by o-succinylbenzoate---CoA ligase: menE (EKD16_14025).
6) 2-Succinylbenzoyl-CoA => 1,4-Dihydroxy-2-naphthoyl-CoA. 2-Succinylbenzoyl-CoA <=> 1,4-Dihydroxy-2-naphthoyl-CoA + H2O (R07263, EC 4.1.3.36). Catalysed by naphthoate synthase: menB (EKD16_14020).
7) 1,4-Dihydroxy-2-naphthoyl-CoA => 1,4-Dihydroxy-2-naphthoate. Reaction R07262. No gene is listed for this step.
8) 1,4-Dihydroxy-2-naphthoate + all-trans-Polyprenyl diphosphate => Demethylmenaquinol. all-trans-Polyprenyl diphosphate + 1,4-Dihydroxy-2-naphthoate <=> Demethylmenaquinol + Diphosphate + CO2 (R10757, EC 2.5.1.74). Catalysed by 1,4-dihydroxy-2-naphthoate polyprenyltransferase: menA (EKD16_07255), EKD16_18825.
9) Demethylmenaquinol => Menaquinol. Demethylmenaquinol + S-Adenosyl-L-methionine <=> Menaquinol + S-Adenosyl-L-homocysteine (R09736, EC 2.1.1.163). Catalysed by demethylmenaquinone methyltransferase / 2-methoxy-6-polyprenyl-1,4-benzoquinol methylase: ubiE4 (EKD16_21440).

Thiamine biosynthesis, prokaryotes, AIR (+ DXP/glycine) => TMP/TPP (module M00895, partly present):
1) Sulfur-carrier protein => Adenylyl-[sulfur-carrier protein]. Reaction R07459. No gene is listed for this step.
2) Adenylyl-[sulfur-carrier protein] => Thiocarboxy-[sulfur-carrier protein]. [Enzyme]-S-sulfanylcysteine + Adenylyl-[sulfur-carrier protein] + Reduced acceptor <=> AMP + Thiocarboxy-[sulfur-carrier protein] + [Enzyme]-cysteine + Acceptor (R07461, EC 2.8.1.4). Catalysed by tRNA uracil 4-sulfurtransferase: thiI (EKD16_10125).
3) New starting compound: Glycine => Iminoglycine. Glycine + Oxygen <=> Iminoglycine + Hydrogen peroxide (R07463, EC 1.4.3.19). Catalysed by glycine oxidase: hcnC (EKD16_10160).
4) 1-Deoxy-D-xylulose 5-phosphate + Iminoglycine + Thiocarboxy-[sulfur-carrier protein] => 2-[(2R,5Z)-2-Carboxy-4-methylthiazol-5(2H)-ylidene]ethyl phosphate. 1-Deoxy-D-xylulose 5-phosphate + Iminoglycine + Thiocarboxy-[sulfur-carrier protein] <=> 2-[(2R,5Z)-2-Carboxy-4-methylthiazol-5(2H)-ylidene]ethyl phosphate + Sulfur-carrier protein + 2 H2O (R10247, EC 2.8.1.10). Catalysed by thiazole synthase: thiG (EKD16_10150).
5) 2-[(2R,5Z)-2-Carboxy-4-methylthiazol-5(2H)-ylidene]ethyl phosphate => 2-(2-Carboxy-4-methylthiazol-5-yl)ethyl phosphate. Reaction R09977. No gene is listed for this step.
6) New starting compound: Aminoimidazole ribotide => 4-Amino-2-methyl-5-(phosphooxymethyl)pyrimidine. Aminoimidazole ribotide + S-Adenosyl-L-methionine <=> 4-Amino-2-methyl-5-(phosphooxymethyl)pyrimidine + 5'-Deoxyadenosine + L-Methionine + Formate + CO (R03472, EC 4.1.99.17). Catalysed by phosphomethylpyrimidine synthase: thiC (EKD16_04295).
7) 4-Amino-2-methyl-5-(phosphooxymethyl)pyrimidine => 4-Amino-5-hydroxymethyl-2-methylpyrimidine diphosphate. ATP + 4-Amino-2-methyl-5-(phosphooxymethyl)pyrimidine <=> ADP + 4-Amino-5-hydroxymethyl-2-methylpyrimidine diphosphate (R04509, EC 2.7.4.7). Catalysed by hydroxymethylpyrimidine/phosphomethylpyrimidine kinase: thiD (EKD16_07020).
8) 4-Amino-5-hydroxymethyl-2-methylpyrimidine diphosphate + 2-(2-Carboxy-4-methylthiazol-5-yl)ethyl phosphate => Thiamin monophosphate. 4-Amino-5-hydroxymethyl-2-methylpyrimidine diphosphate + 2-(2-Carboxy-4-methylthiazol-5-yl)ethyl phosphate <=> Thiamin monophosphate + Diphosphate + CO2 (R10712, EC 2.5.1.3). Catalysed by thiamine-phosphate pyrophosphorylase: thiE (EKD16_10170).
9) Thiamin monophosphate => Thiamin diphosphate. ATP + Thiamin monophosphate <=> ADP + Thiamin diphosphate (R00617, EC 2.7.4.16). Catalysed by thiamine-monophosphate kinase: thiL (EKD16_19670).

NAD biosynthesis, tryptophan => quinolinate => NAD (module M00912, partly present):
1) L-Tryptophan => L-Formylkynurenine. L-Tryptophan + Oxygen <=> L-Formylkynurenine (R00678, EC 1.13.11.11). Catalysed by tryptophan 2,3-dioxygenase: kynA (EKD16_16955).
2) L-Formylkynurenine => L-Kynurenine. Reaction R01959. No gene is listed for this step.
3) L-Kynurenine => 3-Hydroxy-L-kynurenine. Reaction R01960. No gene is listed for this step.
4) 3-Hydroxy-L-kynurenine => 3-Hydroxyanthranilate. 3-Hydroxy-L-kynurenine + H2O <=> 3-Hydroxyanthranilate + L-Alanine (R02668, EC 3.7.1.3). Catalysed by kynureninase: kynU (EKD16_16950).
5) 3-Hydroxyanthranilate => 2-Amino-3-carboxymuconate semialdehyde. Reaction R02665. No gene is listed for this step.
6) 2-Amino-3-carboxymuconate semialdehyde => Quinolinate. Quinolinate + H2O <=> 2-Amino-3-carboxymuconate semialdehyde (R04293). Non-enzymatic.
7) Quinolinate => Nicotinate D-ribonucleotide. Reaction R03348 (nadB), as in step 3 of module M00115.
8) Nicotinate D-ribonucleotide => Deamino-NAD+. Reaction R03005 (nadD), as in step 4 of module M00115.
9) Deamino-NAD+ => NAD+. Reaction R00257 (nadE), as in step 5 of module M00115.

Molybdenum cofactor biosynthesis, GTP => molybdenum cofactor (module M00880, partly present):
1) GTP => (8S)-3',8-Cyclo-7,8-dihydroguanosine 5'-triphosphate. GTP + S-Adenosyl-L-methionine + Reduced acceptor <=> (8S)-3',8-Cyclo-7,8-dihydroguanosine 5'-triphosphate + 5'-Deoxyadenosine + L-Methionine + Acceptor (R09394, EC 4.1.99.22). Catalysed by GTP 3',8-cyclase: moaA (EKD16_11520).
2) (8S)-3',8-Cyclo-7,8-dihydroguanosine 5'-triphosphate => Precursor Z. (8S)-3',8-Cyclo-7,8-dihydroguanosine 5'-triphosphate + H2O <=> Precursor Z + Diphosphate (R11372, EC 4.6.1.17). Catalysed by cyclic pyranopterin monophosphate synthase: moaC2 (EKD16_20500).
3) Precursor Z => Molybdopterin. Precursor Z + 2 Thiocarboxy-[sulfur-carrier protein] <=> Molybdopterin + 2 Sulfur-carrier protein (R09395, EC 2.8.1.12). Catalysed by molybdopterin synthase catalytic subunit: moaE1 (EKD16_04215).
4) Molybdopterin => Adenylated molybdopterin. Reaction R09726. No gene is listed for this step.
5) Adenylated molybdopterin => Molybdoenzyme molybdenum cofactor. Adenylated molybdopterin + Molybdate <=> Molybdoenzyme molybdenum cofactor + AMP + H2O (R09735, EC 2.10.1.1). Catalysed by molybdopterin molybdotransferase: moeA1 (EKD16_15390), moeA2 (EKD16_20505).

C1-unit interconversion, prokaryotes (module M00140, partly present):
1) Tetrahydrofolate => 5,10-Methylenetetrahydrofolate. 5,10-Methylenetetrahydrofolate + Glycine + H2O <=> Tetrahydrofolate + L-Serine (R00945, EC 2.1.2.1). Catalysed by glycine hydroxymethyltransferase: glyA2 (EKD16_19990).
2) 5,10-Methylenetetrahydrofolate <=> 5,10-Methenyltetrahydrofolate. 5,10-Methylenetetrahydrofolate + NADP+ <=> 5,10-Methenyltetrahydrofolate + NADPH (R01220, EC 1.5.1.5). Catalysed by methylenetetrahydrofolate dehydrogenase (NADP+) / methenyltetrahydrofolate cyclohydrolase: folD (EKD16_03040).
3) 5,10-Methenyltetrahydrofolate <=> 10-Formyltetrahydrofolate. 5,10-Methenyltetrahydrofolate + H2O <=> 10-Formyltetrahydrofolate + H+ (R01655, EC 3.5.4.9). Catalysed by methylenetetrahydrofolate dehydrogenase (NADP+) / methenyltetrahydrofolate cyclohydrolase: folD.
4) 10-Formyltetrahydrofolate => Tetrahydrofolate. Reaction R00943. No gene is listed for this step.

Further reactions:
- Malonyl-[acp] methyl ester => 3-Ketoglutaryl-[acp] methyl ester. Malonyl-[acp] methyl ester + Malonyl-[acyl-carrier protein] <=> 3-Ketoglutaryl-[acp] methyl ester + CO2 + Acyl-carrier protein (R10115, EC 2.3.1.179). Catalysed by 3-oxoacyl-[acyl-carrier-protein] synthase II: fabF1 (EKD16_15130), fabF2 (EKD16_15750).
- 3-Ketoglutaryl-[acp] methyl ester => 3-Hydroxyglutaryl-[acp] methyl ester. 3-Ketoglutaryl-[acp] methyl ester + NADPH + H+ <=> 3-Hydroxyglutaryl-[acp] methyl ester + NADP+ (R10116, EC 1.1.1.100). Catalysed by 3-oxoacyl-[acyl-carrier protein] reductase: fabG2 (EKD16_02760), novJ (EKD16_06655), fabG6 (EKD16_14185), fabG7 (EKD16_15675), ywfH (EKD16_16055), ycdF2 (EKD16_20110).
- Glutaryl-[acp] methyl ester => 3-Ketopimeloyl-[acp] methyl ester. Glutaryl-[acp] methyl ester + Malonyl-[acyl-carrier protein] <=> 3-Ketopimeloyl-[acp] methyl ester + CO2 + Acyl-carrier protein (R10119, EC 2.3.1.179). Catalysed by 3-oxoacyl-[acyl-carrier-protein] synthase II: fabF1, fabF2.
- 3-Ketopimeloyl-[acp] methyl ester => 3-Hydroxypimeloyl-[acp] methyl ester. 3-Ketopimeloyl-[acp] methyl ester + NADPH + H+ <=> 3-Hydroxypimeloyl-[acp] methyl ester + NADP+ (R10120, EC 1.1.1.100). Catalysed by 3-oxoacyl-[acyl-carrier protein] reductase: fabG2, novJ, fabG6, fabG7, ywfH, ycdF2.
- 2-Methoxy-6-all-trans-polyprenyl-1,4-benzoquinol => 5-Methoxy-2-methyl-3-(all-trans-polyprenyl)benzene-1,4-diol. S-Adenosyl-L-methionine + 2-Methoxy-6-all-trans-polyprenyl-1,4-benzoquinol <=> S-Adenosyl-L-homocysteine + 5-Methoxy-2-methyl-3-(all-trans-polyprenyl)benzene-1,4-diol (R09737, EC 2.1.1.201). Catalysed by demethylmenaquinone methyltransferase / 2-methoxy-6-polyprenyl-1,4-benzoquinol methylase: ubiE4.
- D-Fructose 6-phosphate => D-Mannose 6-phosphate. D-Mannose 6-phosphate <=> D-Fructose 6-phosphate (R00772, EC 5.3.1.8). Catalysed by mannose-6-phosphate isomerase: manA2 (EKD16_15345), gmuF (EKD16_23635).
- 7,8-Dihydroneopterin => 6-(Hydroxymethyl)-7,8-dihydropterin. 7,8-Dihydroneopterin <=> Glycolaldehyde + 6-(Hydroxymethyl)-7,8-dihydropterin (R03504, EC 4.1.2.25). Catalysed by 7,8-dihydroneopterin aldolase/epimerase/oxygenase: folB (EKD16_21630).
- 6-(Hydroxymethyl)-7,8-dihydropterin => Dihydropteroate. 6-(Hydroxymethyl)-7,8-dihydropterin + 4-Aminobenzoate <=> Dihydropteroate + H2O (R03066, EC 2.5.1.15). Catalysed by dihydropteroate synthase: folP1 (EKD16_11585), folP2 (EKD16_21640).
- 6-Hydroxymethyl-7,8-dihydropterin diphosphate => Dihydropteroate. 6-Hydroxymethyl-7,8-dihydropterin diphosphate + 4-Aminobenzoate <=> Diphosphate + Dihydropteroate (R03067, EC 2.5.1.15). Catalysed by dihydropteroate synthase: folP1, folP2.
- Dihydropteroate => Dihydrofolate. ATP + Dihydropteroate + L-Glutamate <=> ADP + Orthophosphate + Dihydrofolate (R02237, EC 6.3.2.12, 6.3.2.17). Catalysed by dihydrofolate synthase / folylpolyglutamate synthase: fgs1 (EKD16_08640), fgs2 (EKD16_17895).
- D-Glucose 1-phosphate => UDP-glucose. UTP + D-Glucose 1-phosphate <=> Diphosphate + UDP-glucose (R00289, EC 2.7.7.9). Catalysed by UTP--glucose-1-phosphate uridylyltransferase: gtaB (EKD16_20510).
- UDP-glucose => UDP-glucuronate. UDP-glucose + H2O + 2 NAD+ <=> UDP-glucuronate + 2 NADH + 2 H+ (R00286, EC 1.1.1.22). Catalysed by UDPglucose 6-dehydrogenase: tuaD (EKD16_03225).
- L-Gulonate => L-Gulono-1,4-lactone. L-Gulono-1,4-lactone + H2O <=> L-Gulonate (R02933, EC 3.1.1.17). Catalysed by gluconolactonase: EKD16_06110.
- 2-Oxo-3-hydroxy-4-phosphobutanoate <=> O-Phospho-4-hydroxy-L-threonine. O-Phospho-4-hydroxy-L-threonine + 2-Oxoglutarate <=> 2-Oxo-3-hydroxy-4-phosphobutanoate + L-Glutamate (R05085, EC 2.6.1.52). Catalysed by phosphoserine aminotransferase: serC (EKD16_02345).
- Pyridoxine phosphate => Pyridoxal phosphate. Pyridoxine phosphate + Oxygen <=> Hydrogen peroxide + Pyridoxal phosphate (R00278, EC 1.4.3.5). Catalysed by pyridoxamine 5'-phosphate oxidase: pdxH1 (EKD16_02365), pdxH2 (EKD16_24565).
- (2S)-2-Phospholactate => (2S)-Lactyl-2-diphospho-5'-guanosine. (2S)-2-Phospholactate + GTP <=> (2S)-Lactyl-2-diphospho-5'-guanosine + Diphosphate (R09397, EC 2.7.7.68). Catalysed by 2-phospho-L-lactate/phosphoenolpyruvate guanylyltransferase: cofC1 (EKD16_05935).
- (2S)-Lactyl-2-diphospho-5'-guanosine + 7,8-Didemethyl-8-hydroxy-5-deazariboflavin => Coenzyme F420-0. 7,8-Didemethyl-8-hydroxy-5-deazariboflavin + (2S)-Lactyl-2-diphospho-5'-guanosine <=> Coenzyme F420-0 + GMP (R09398, EC 2.7.8.28). Catalysed by LPPG:FO 2-phospho-L-lactate transferase: cofD (EKD16_04585).
- 6-Amino-6-deoxyfutalosine => Futalosine. 6-Amino-6-deoxyfutalosine + H2O <=> Futalosine + Ammonia (R10695, EC 3.5.4.40). Catalysed by aminodeoxyfutalosine deaminase: add2 (EKD16_00960).
- 3-Aminopropanal => beta-Alanine. 3-Aminopropanal + NAD+ + H2O <=> beta-Alanine + NADH + H+ (R00904, EC 1.2.1.3). Catalysed by aldehyde dehydrogenase (NAD+): aldA (EKD16_07120), ald2 (EKD16_18005).
- 8-Amino-7-(carboxyamino)nonanoate => Dethiobiotin. 8-Amino-7-(carboxyamino)nonanoate + ATP <=> Dethiobiotin + ADP + Orthophosphate (R12934, EC 6.3.3.3). Catalysed by dethiobiotin synthetase: bioD.
- L-Glutamate => gamma-L-Glutamyl-L-cysteine. ATP + L-Glutamate + L-Cysteine <=> ADP + Orthophosphate + gamma-L-Glutamyl-L-cysteine (R00894, EC 6.3.2.2). Catalysed by glutamate---cysteine ligase: gshA (EKD16_07220).
- D-Ribose 5-phosphate + D-Glyceraldehyde 3-phosphate + L-Glutamine => Pyridoxal phosphate. D-Ribose 5-phosphate + D-Glyceraldehyde 3-phosphate + L-Glutamine <=> Pyridoxal phosphate + L-Glutamate + 3 H2O + Orthophosphate (R10089, EC 4.3.3.6). Catalysed by pyridoxal 5'-phosphate synthase pdxS subunit: pdxS (EKD16_16750); pyridoxal 5'-phosphate synthase pdxT subunit: pdxT (EKD16_16745).
- 7,8-Dihydroneopterin 3'-triphosphate => 7,8-Dihydroneopterin. 7,8-Dihydroneopterin 3'-triphosphate + 3 H2O <=> 7,8-Dihydroneopterin + 3 Orthophosphate (R04620, EC 3.1.3.1). Catalysed by alkaline phosphatase D: phoD1 (EKD16_03465), phoD2 (EKD16_11595).
- 7,8-Dihydroneopterin 3'-triphosphate => Dihydroneopterin phosphate. 7,8-Dihydroneopterin 3'-triphosphate + H2O <=> Dihydroneopterin phosphate + Diphosphate (R04638, EC 3.6.1.67). Catalysed by dihydroneopterin triphosphate diphosphatase: nudB (EKD16_21930).
- Chorismate => 4-Amino-4-deoxychorismate. Chorismate + L-Glutamine <=> 4-Amino-4-deoxychorismate + L-Glutamate (R01716, EC 2.6.1.85). Catalysed by para-aminobenzoate synthetase: pabB (EKD16_12440).
- Phylloquinone => Phylloquinol. Phylloquinone + NADH + H+ <=> Phylloquinol + NAD+ (R03816, EC 1.6.5.2). Catalysed by NAD(P)H dehydrogenase (quinone): ywrO (EKD16_22835); NAD(P)H dehydrogenase (quinone): EKD16_00240, EKD16_12910; NAD(P)H dehydrogenase (quinone): qorB1 (EKD16_08935), qorB2 (EKD16_10180).
- Heme => Heme O. Heme + H2O + trans,trans-Farnesyl diphosphate <=> Heme O + Diphosphate (R07411, EC 2.5.1.141). Catalysed by heme o synthase: ctaB (EKD16_16140).
- Heme O => Heme A. Heme O + H2O + 2 Acceptor <=> Heme A + 2 Reduced acceptor (R07412, EC 1.17.99.9). Catalysed by heme a synthase: ctaA (EKD16_16130).
- GTP => 7,8-Dihydroneopterin 3'-triphosphate. GTP + H2O <=> 7,8-Dihydroneopterin 3'-triphosphate + Formate (R00424, EC 3.5.4.16). Catalysed by GTP cyclohydrolase IA: folE (EKD16_21645).
- 4-Methyl-5-(2-phosphooxyethyl)thiazole + 4-Amino-5-hydroxymethyl-2-methylpyrimidine diphosphate => Thiamin monophosphate. 4-Amino-5-hydroxymethyl-2-methylpyrimidine diphosphate + 4-Methyl-5-(2-phosphooxyethyl)thiazole <=> Diphosphate + Thiamin monophosphate (R03223, EC 2.5.1.3). Catalysed by thiamine-phosphate pyrophosphorylase: thiE.
- Menaquinone => Menaquinol. Menaquinone + H+ + NADH <=> Menaquinol + NAD+ (R02964, EC 1.6.5.2). Catalysed by NAD(P)H dehydrogenase (quinone): ywrO; NAD(P)H dehydrogenase (quinone): EKD16_00240, EKD16_12910; NAD(P)H dehydrogenase (quinone): qorB1, qorB2.
- NAD+ => NADP+. ATP + NAD+ <=> ADP + NADP+ (R00104, EC 2.7.1.23). Catalysed by NAD+ kinase: ppnK (EKD16_16400).
- Tetrahydrofolate <=> THF-L-glutamate. ATP + Tetrahydrofolate + L-Glutamate <=> ADP + Orthophosphate + THF-L-glutamate (R00942, EC 6.3.2.17). Catalysed by dihydrofolate synthase / folylpolyglutamate synthase: fgs1, fgs2.
- Thiamine => 5-(2-Hydroxyethyl)-4-methylthiazole + 4-Amino-5-hydroxymethyl-2-methylpyrimidine. Thiamine + H2O <=> 4-Amino-5-hydroxymethyl-2-methylpyrimidine + 5-(2-Hydroxyethyl)-4-methylthiazole + H+ (R02133, EC 3.5.99.2). Catalysed by thiaminase (transcriptional activator TenA): tenA (EKD16_00400).
- 4-Amino-5-hydroxymethyl-2-methylpyrimidine => 4-Amino-2-methyl-5-(phosphooxymethyl)pyrimidine. ATP + 4-Amino-5-hydroxymethyl-2-methylpyrimidine <=> ADP + 4-Amino-2-methyl-5-(phosphooxymethyl)pyrimidine (R03471, EC 2.7.1.49). Catalysed by hydroxymethylpyrimidine/phosphomethylpyrimidine kinase: thiD.
- Enzyme N6-(dihydrolipoyl)lysine <=> Enzyme N6-(lipoyl)lysine. Enzyme N6-(dihydrolipoyl)lysine + NAD+ <=> Enzyme N6-(lipoyl)lysine + NADH + H+ (R07618, EC 1.8.1.4). Catalysed by dihydrolipoyl dehydrogenase: lpd (EKD16_09870).
- L-Methionine => S-Adenosyl-L-methionine. Orthophosphate + Diphosphate + S-Adenosyl-L-methionine <=> ATP + L-Methionine + H2O (R00177, EC 2.5.1.6). Catalysed by S-adenosylmethionine synthetase: metK (EKD16_10275).
- Nicotinamide => Nicotinate. Nicotinamide + H2O <=> Nicotinate + Ammonia (R01268, EC 3.5.1.19). Catalysed by nicotinamidase/pyrazinamidase: EKD16_05460.
- Nicotinate => Nicotinate D-ribonucleotide. Nicotinate D-ribonucleotide + Diphosphate + ADP + Orthophosphate <=> Nicotinate + 5-Phospho-alpha-D-ribose 1-diphosphate + ATP + H2O + H+ (R01724, EC 6.3.4.21). Catalysed by nicotinate phosphoribosyltransferase: pncB1 (EKD16_05465).
- Cob(I)alamin => Cobamide coenzyme. ATP + Cob(I)alamin <=> Triphosphate + Cobamide coenzyme (R01492, EC 2.5.1.17). Catalysed by cob(I)alamin adenosyltransferase: EKD16_05310; cob(I)alamin adenosyltransferase: btuR.
- L-Cysteine => [Enzyme]-S-sulfanylcysteine. [Enzyme]-cysteine + L-Cysteine <=> [Enzyme]-S-sulfanylcysteine + L-Alanine (R07460, EC 2.8.1.7). Catalysed by cysteine desulfurase: iscS (EKD16_05745).
- THF-polyglutamate <=> THF-polyglutamate. ATP + THF-polyglutamate(n) + L-Glutamate <=> ADP + Orthophosphate + THF-polyglutamate(n+1) (R04241, EC 6.3.2.17). Catalysed by dihydrofolate synthase / folylpolyglutamate synthase: fgs1, fgs2.

Other genes on the map:
- sulD (EKD16_21625): Bifunctional folate synthesis protein [K00950; EC 2.7.6.3]

Modules complete in this genome:
- Adenine ribonucleotide biosynthesis, IMP => ADP,ATP (M00049)
- Pyrimidine ribonucleotide biosynthesis, UMP => UDP/UTP,CDP/CTP (M00052)
- NAD biosynthesis, aspartate => quinolinate => NAD (M00115)
- Pantothenate biosynthesis, valine/L-aspartate => pantothenate (M00119)
- Coenzyme A biosynthesis, pantothenate => CoA (M00120)
- Cobalamin biosynthesis, cobyrinate a,c-diamide => cobalamin (M00122)
- Biotin biosynthesis, pimeloyl-ACP/CoA => biotin (M00123)
- Siroheme biosynthesis, glutamyl-tRNA => siroheme (M00846)
- Lipoic acid biosynthesis, plants and bacteria, octanoyl-ACP => dihydrolipoyl-E2/H (M00881)
- Heme biosynthesis, bacteria, glutamyl-tRNA => coproporphyrin III => heme (M00926)
- Pyridoxal phosphate biosynthesis, R5P + glyceraldehyde-3P + glutamine => pyridoxal-P (M00916)
